One subsystem of AedesFastafaa_SEED_model (natJimenez/eukaryo_methods), a genome-scale metabolic model of an organism or community that the file does not name: 25 reactions.
The model file names no subsystems; reactions are grouped by the subsystem or pathway that their identifiers have in BiGG, VMH, KEGG or MetaCyc, so a group may be only a fragment of its pathway.

1. ATP L methionine S adenosyltransferase n0, EC 2.5.1.6
   H2O + ATP + L-Methionine -> Phosphate + PPi + S-Adenosyl-L-methionine + H+  (nucleus_0)
   Genes: unknown gene

2. acetyl CoA L serine O acetyltransferase, EC 2.3.1.30
   Acetyl-CoA + L-Serine -> CoA + O-Acetyl-L-serine  (cytosol_0)
   Genes: unknown gene

3. O3 acetyl L serine hydrogen sulfide 2 amino 2 carboxyethyltransferase, EC 2.5.1.47, 2.5.1.65
   H2S + O-Acetyl-L-serine <-> Acetate + L-Cysteine  (cytosol_0)
   Genes: unknown gene

4. O-Acetyl-L-homoserine succinate-lyase (adding cysteine), EC 2.5.1.48
   L-Cysteine + O-Acetyl-L-homoserine <-> Acetate + H+ + Cystathionine  (cytosol_0)
   Genes: unknown gene

5. acetyl CoA L serine O acetyltransferase d0, EC 2.3.1.30
   Acetyl-CoA + L-Serine -> CoA + O-Acetyl-L-serine  (stroma_0)
   Genes: unknown gene

6. O3 acetyl L serine hydrogen sulfide 2 amino 2 carboxyethyltransferase d0, EC 2.5.1.47, 2.5.1.65
   H2S + O-Acetyl-L-serine <-> Acetate + L-Cysteine  (stroma_0)
   Genes: unknown gene

7. acetyl CoA L serine O acetyltransferase m0, EC 2.3.1.30
   Acetyl-CoA + L-Serine -> CoA + O-Acetyl-L-serine  (mitochondria_0)
   Genes: unknown gene

8. O3 acetyl L serine hydrogen sulfide 2 amino 2 carboxyethyltransferase m0, EC 2.5.1.47, 2.5.1.65
   H2S + O-Acetyl-L-serine <-> Acetate + L-Cysteine  (mitochondria_0)
   Genes: unknown gene

9. 5-Methyltetrahydrofolate:L-homocysteine S-methyltransferase, EC 2.1.1.13
   Homocysteine + 5-Methyltetrahydrofolate <-> L-Methionine + Tetrahydrofolate  (peroxisome_0)
   Genes: unknown gene

10. 1 2 dihydroxy 5 methylthiopent 1 en 3 one oxygen oxidoreductase formate forming, EC 1.13.11.54
   O2 + 1,2-dihydroxy-3-keto-5-methylthiopentene -> Formate + 2 H+ + 4-methylthio 2-oxobutyrate  (cytosol_0)
   Genes: unknown gene

11. S-Methyl-5-thio-D-ribulose-1-phosphate hydro-lyase, EC 4.2.1.109
   methylthioribulose-1-phosphate -> H2O + 2,3-diketo5-methylthio-1-phosphopentane  (stroma_0)
   Genes: unknown gene

12. 2 3 diketo 5 methylthiopentyl 1 phosphate keto enol isomerase d0, EC 3.1.3.77, 5.3.2.5
   2-Hydroxy-3-keto-5-methylthiopentenyl-1-phosphate -> 2,3-diketo5-methylthio-1-phosphopentane  (stroma_0)
   Genes: unknown gene

13. 2 hydroxy 5 methylthio 3 oxopent 1 enyl phosphate phosphohydrolase d0, EC 3.1.3.77, 3.1.3.87
   H2O + 2-Hydroxy-3-keto-5-methylthiopentenyl-1-phosphate <-> Phosphate + 1,2-dihydroxy-3-keto-5-methylthiopentene  (stroma_0)
   Genes: unknown gene

14. L cystathionine L homocysteine lyase deaminating pyruvate forming d0, EC 4.4.1.8
   H2O + (2R)-2-azaniumyl-4-{[(2R)-2-azaniumyl-2-carboxylatoethyl]sulfanyl}butanoate -> NH3 + Pyruvate + Homocysteine  (stroma_0)
   Genes: unknown gene

15. 5-Methyltetrahydrofolate:L-homocysteine S-methyltransferase, EC 2.1.1.13
   Homocysteine + 5-Methyltetrahydrofolate <-> L-Methionine + Tetrahydrofolate  (stroma_0)
   Genes: unknown gene

16. ATP L methionine S adenosyltransferase, EC 2.5.1.6
   H2O + ATP + L-Methionine -> Phosphate + PPi + S-Adenosyl-L-methionine + H+  (cytosol_0)
   Genes: unknown gene

17. S adenosyl L methionine methylthioadenosine lyase 1 aminocyclopropane 1 carboxylate forming, EC 4.4.1.14
   S-Adenosyl-L-methionine <-> H+ + 5-Methylthioadenosine + 1-Aminocyclopropane-1-carboxylate  (cytosol_0)
   Genes: unknown gene

18. Methylthioadenosine methylthioribohydrolase, EC 3.2.2.16, 3.2.2.9
   H2O + 5-Methylthioadenosine <-> Adenine + 5-Methylthio-D-ribose  (cytosol_0)
   Genes: unknown gene

19. ATP:S5-methyl-5-thio-D-ribose 1-phosphotransferase, EC 2.7.1.100
   ATP + 5-Methylthio-D-ribose -> ADP + H+ + methylthioribose-1-phosphate  (cytosol_0)
   Genes: unknown gene

20. 5-Methylthio-5-deoxy-D-ribose-1-phosphate ketol-isomerase, EC 5.3.1.23
   methylthioribose-1-phosphate <-> methylthioribulose-1-phosphate  (cytosol_0)
   Genes: unknown gene

21. S-Methyl-5-thio-D-ribulose-1-phosphate hydro-lyase, EC 4.2.1.109
   methylthioribulose-1-phosphate -> H2O + 2,3-diketo5-methylthio-1-phosphopentane  (cytosol_0)
   Genes: unknown gene

22. S-Adenosyl-L-methionine:L-homocysteine S-methyltransferase, EC 2.1.1.10
   S-Adenosyl-L-methionine + Homocysteine -> S-Adenosyl-homocysteine + L-Methionine + H+  (cytosol_0)
   Genes: unknown gene

23. S-Adenosyl-L-homocysteine hydrolase, EC 3.3.1.1
   H2O + S-Adenosyl-homocysteine <-> Homocysteine + Adenosine  (cytosol_0)
   Genes: unknown gene

24. 5-Methyltetrahydrofolate:L-homocysteine S-methyltransferase, EC 2.1.1.13
   Homocysteine + 5-Methyltetrahydrofolate <-> L-Methionine + Tetrahydrofolate  (cytosol_0)
   Genes: unknown gene

25. L methionine methanethiol lyase deaminating2 oxobutanoate forming, EC 4.4.1.11
   H2O + L-Methionine -> NH3 + 2-Oxobutyrate + MTTL  (cytosol_0)
   Genes: unknown gene

Subsystem: Cysteine and methionine metabolism